Cardiolipin Biosynthesis CL(16:0/18:1(11Z)/18:1(11Z)/20:3(5Z,8Z,11Z)) (SMP0083703, PW084721)

Organism: Caenorhabditis elegans
Category: Metabolite Pathway / Metabolic

Summary:
Cardiolipin (CL) is an important component of the inner mitochondrial membrane where it constitutes about 20% of the total lipid composition. It is essential for the optimal function of numerous enzymes that are involved in mitochondrial energy metabolism (Wikipedia). Cardiolipin biosynthesis occurs mainly in the mitochondria, but there also exists an alternative synthesis route for CDP-diacylglycerol that takes place in the endoplasmic reticulum. This second route may supplement this pathway. All membrane-localized enzymes are coloured dark green in the image. First, dihydroxyacetone phosphate (or glycerone phosphate) from glycolysis is used by the cytosolic enzyme glycerol-3-phosphate dehydrogenase [NAD(+)] to synthesize sn-glycerol 3-phosphate. Second, the mitochondrial outer membrane enzyme glycerol-3-phosphate acyltransferase esterifies an acyl-group to the sn-1 position of sn-glycerol 3-phosphate to form 1-acyl-sn-glycerol 3-phosphate (lysophosphatidic acid or LPA). Third, the enzyme 1-acyl-sn-glycerol-3-phosphate acyltransferase converts LPA into phosphatidic acid (PA or 1,2-diacyl-sn-glycerol 3-phosphate) by esterifying an acyl-group to the sn-2 position of the glycerol backbone. PA is then transferred to the inner mitochondrial membrane to continue cardiolipin synthesis. Fourth, magnesium-dependent phosphatidate cytidylyltransferase catalyzes the conversion of PA into CDP-diacylglycerol. Fifth, CDP-diacylglycerol--glycerol-3-phosphate 3-phosphatidyltransferase synthesizes phosphatidylglycerophosphate (PGP). Sixth, phosphatidylglycerophosphatase and protein-tyrosine phosphatase dephosphorylates PGP to form phosphatidylglycerol (PG). Last, cardiolipin synthase catalyzes the synthesis of cardiolipin by transferring a phosphatidyl group from a second CDP-diacylglycerol to PG.

Steps:
1. NADH + Dihydroxyacetone phosphate + Hydrogen Ion => NAD + Glycerol 3-phosphate; catalyst: Glycerol-3-phosphate dehydrogenase [NAD(+)], cytoplasmic (gpdh-2)
2. Palmityl-CoA + Glycerol 3-phosphate => Coenzyme A + LPA(16:0/0:0); catalyst: Probable glycerol-3-phosphate acyltransferase, mitochondrial (acl-6)
3. LPA(16:0/0:0) + cis-Vaccenoyl-CoA => Coenzyme A + PA(16:0/18:1(11Z)); catalyst: Putative 1-acyl-sn-glycerol-3-phosphate acyltransferase acl-1 (acl-1)
4. Transport: PA(16:0/18:1(11Z)) [Mitochondrial Outer Membrane] => PA(16:0/18:1(11Z)) [Mitochondrial Inner Membrane]
5. Cytidine triphosphate + PA(16:0/18:1(11Z)) => CDP-DG(16:0/18:1(11Z)) + Pyrophosphate; catalyst: Phosphatidate cytidylyltransferase (cdgs-1); EC 2.7.7.41
6. CDP-DG(16:0/18:1(11Z)) + Glycerol 3-phosphate => Cytidine monophosphate + PGP(16:0/18:1(11Z)); catalyst: CDP-diacylglycerol--glycerol-3-phosphate 3-phosphatidyltransferase (pgs-1); EC 2.7.8.5
7. Water + PGP(16:0/18:1(11Z)) => PG(16:0/18:1(11Z)) + Phosphate; catalyst: Uncharacterized protein (F13D11.3)
8. CDP-DG(18:1(11Z)/20:3(5Z,8Z,11Z)) + PG(16:0/18:1(11Z)) => Cytidine monophosphate + CL(16:0/18:1(11Z)/18:1(11Z)/20:3(5Z,8Z,11Z)); catalyst: Probable cardiolipin synthase (CMP-forming) (crls-1)

Linked pathways:
Glycolysis via Dihydroxyacetone phosphate

Proteins:
Probable glycerol-3-phosphate dehydrogenase 2 (gpdh-2, P34517); Probable cardiolipin synthase (CMP-forming) (crls-1, O01916); Uncharacterized protein (F13D11.3, Q19388); CDP-diacylglycerol--glycerol-3-phosphate 3-phosphatidyltransferase (pgs-1, Q9BL79); Phosphatidate cytidylyltransferase (cdgs-1, P53439); Putative 1-acyl-sn-glycerol-3-phosphate acyltransferase acl-1 (acl-1, Q93841); Probable glycerol-3-phosphate acyltransferase, mitochondrial (acl-6, Q22949)

Metabolites:
CDP-DG(16:0/18:1(11Z)); CDP-DG(18:1(11Z)/20:3(5Z,8Z,11Z)); CL(16:0/18:1(11Z)/18:1(11Z)/20:3(5Z,8Z,11Z)); Coenzyme A; Cytidine monophosphate; Cytidine triphosphate; Dihydroxyacetone phosphate; Glycerol 3-phosphate; Hydrogen Ion; LPA(16:0/0:0); NAD; NADH; PA(16:0/18:1(11Z)); PG(16:0/18:1(11Z)); PGP(16:0/18:1(11Z)); Palmityl-CoA; Phosphate; Pyrophosphate; Water; cis-Vaccenoyl-CoA

References:
PMID 22409430, PMID 28978773, PMID 26121959, PMID 7906398, PMID 9851916, PMID 24449268